Pathway: Metabolic pathways - Epargyreus clarus (part 4 of 7)
KEGG pathway eclr01100
Organism: Epargyreus clarus (Eukaryotes > Animals > Insects > Lepidoptera)
Projected from a reference pathway through KEGG orthologs, so not all of it need apply to this organism.
Only part of this genome's gene assignments is listed here.

Melatonin biosynthesis, animals, tryptophan => serotonin => melatonin (module M00037, partly present)
Step 1: L-Tryptophan <=> 5-Hydroxy-L-tryptophan. Tetrahydrobiopterin + L-Tryptophan + Oxygen <=> 5-Hydroxy-L-tryptophan + Dihydrobiopterin + H2O (R01814, EC 1.14.16.4). Catalysed by tryptophan 5-monooxygenase: Trhn (140743351).
Step 2: 5-Hydroxy-L-tryptophan <=> Serotonin. 5-Hydroxy-L-tryptophan <=> Serotonin + CO2 (R02701, EC 4.1.1.28). Catalysed by aromatic-L-amino-acid/L-tryptophan decarboxylase: 140747946.
Step 3: Serotonin <=> N-Acetylserotonin. Reaction R02911.
Step 4: N-Acetylserotonin <=> Melatonin. Reaction R03130.

Galactose degradation, Leloir pathway, galactose => alpha-D-glucose-1P (module M00632, partly present)
Step 1: D-Galactose <=> alpha-D-Galactose. Reaction R10619.
Step 2: alpha-D-Galactose <=> alpha-D-Galactose 1-phosphate. ATP + alpha-D-Galactose <=> ADP + alpha-D-Galactose 1-phosphate (R01092, EC 2.7.1.6). Catalysed by galactokinase: 140744537.
Step 3: alpha-D-Galactose 1-phosphate + UDP-glucose <=> UDP-alpha-D-galactose + D-Glucose 1-phosphate. Reaction R00955.
Step 4: UDP-alpha-D-galactose <=> UDP-glucose. UDP-glucose <=> UDP-alpha-D-galactose (R00291, EC 5.1.3.2). Catalysed by UDP-glucose 4-epimerase: 140752360, Gale (140756760).

Further reactions
(25R)-3alpha,7alpha,12alpha-Trihydroxy-5beta-cholestan-26-oyl-CoA <=> (25S)-3alpha,7alpha,12alpha-Trihydroxy-5beta-cholestan-26-oyl-CoA (R08734, EC 5.1.99.4). Catalysed by alpha-methylacyl-CoA racemase: Amacr (140748082).
(24E)-3alpha,7alpha,12alpha-Trihydroxy-5beta-cholest-24-enoyl-CoA <=> (24R,25R)-3alpha,7alpha,12alpha,24-Tetrahydroxy-5beta-cholestanoyl-CoA. (24R,25R)-3alpha,7alpha,12alpha,24-Tetrahydroxy-5beta-cholestanoyl-CoA <=> (24E)-3alpha,7alpha,12alpha-Trihydroxy-5beta-cholest-24-enoyl-CoA + H2O (R04813, EC 4.2.1.107). Catalysed by (3R)-3-hydroxyacyl-CoA dehydrogenase / 3a,7a,12a-trihydroxy-5b-cholest-24-enoyl-CoA hydratase / enoyl-CoA hydratase 2: Mfe2.
(24R,25R)-3alpha,7alpha,12alpha,24-Tetrahydroxy-5beta-cholestanoyl-CoA <=> 3alpha,7alpha,12alpha-Trihydroxy-5beta-24-oxocholestanoyl-CoA. (24R,25R)-3alpha,7alpha,12alpha,24-Tetrahydroxy-5beta-cholestanoyl-CoA + NAD+ <=> 3alpha,7alpha,12alpha-Trihydroxy-5beta-24-oxocholestanoyl-CoA + NADH + H+ (R04812, EC 1.1.1.-). Catalysed by (3R)-3-hydroxyacyl-CoA dehydrogenase / 3a,7a,12a-trihydroxy-5b-cholest-24-enoyl-CoA hydratase / enoyl-CoA hydratase 2: Mfe2.
(25R)-3alpha,7alpha-Dihydroxy-5beta-cholestanoyl-CoA <=> (25S)-3alpha,7alpha-Dihydroxy-5beta-cholestanoyl-CoA (R08739, EC 5.1.99.4). Catalysed by alpha-methylacyl-CoA racemase: Amacr.
(24E)-3alpha,7alpha-Dihydroxy-5beta-cholest-24-enoyl-CoA <=> (24R,25R)-3alpha,7alpha,24-Trihydroxy-5beta-cholestanoyl-CoA. (24E)-3alpha,7alpha-Dihydroxy-5beta-cholest-24-enoyl-CoA + H2O <=> (24R,25R)-3alpha,7alpha,24-Trihydroxy-5beta-cholestanoyl-CoA (R04809, EC 4.2.1.107). Catalysed by (3R)-3-hydroxyacyl-CoA dehydrogenase / 3a,7a,12a-trihydroxy-5b-cholest-24-enoyl-CoA hydratase / enoyl-CoA hydratase 2: Mfe2.
(24R,25R)-3alpha,7alpha,24-Trihydroxy-5beta-cholestanoyl-CoA <=> 3alpha,7alpha-Dihydroxy-5beta-24-oxocholestanoyl-CoA. (24R,25R)-3alpha,7alpha,24-Trihydroxy-5beta-cholestanoyl-CoA + NAD+ <=> 3alpha,7alpha-Dihydroxy-5beta-24-oxocholestanoyl-CoA + NADH + H+ (R04810, EC 1.1.1.-). Catalysed by (3R)-3-hydroxyacyl-CoA dehydrogenase / 3a,7a,12a-trihydroxy-5b-cholest-24-enoyl-CoA hydratase / enoyl-CoA hydratase 2: Mfe2.
Delta7-Avenasterol <=> 5-Dehydroavenasterol. Delta7-Avenasterol + 2 Ferrocytochrome b5 + Oxygen + 2 H+ <=> 5-Dehydroavenasterol + 2 Ferricytochrome b5 + 2 H2O (R07486, EC 1.14.19.20). Catalysed by Delta7-sterol 5-desaturase: 140750256.
Episterol <=> 5-Dehydroepisterol. Episterol + 2 Ferrocytochrome b5 + Oxygen + 2 H+ <=> 5-Dehydroepisterol + 2 Ferricytochrome b5 + 2 H2O (R07491, EC 1.14.19.20). Catalysed by Delta7-sterol 5-desaturase: 140750256.
Acetyl-CoA <=> Malonyl-CoA. ATP + Acetyl-CoA + HCO3- <=> ADP + Orthophosphate + Malonyl-CoA (R00742, EC 6.4.1.2). Catalysed by acetyl-CoA carboxylase / biotin carboxylase 1: ACC (140756851).
4,4-Dimethyl-5alpha-cholesta-8,14,24-trien-3beta-ol <=> 14-Demethyllanosterol. 14-Demethyllanosterol + NADP+ <=> 4,4-Dimethyl-5alpha-cholesta-8,14,24-trien-3beta-ol + NADPH + H+ (R05639, EC 1.3.1.70). Catalysed by Delta14-sterol reductase (lamin-B receptor): LBR (140744793).
Lathosterol <=> 7-Dehydrocholesterol. Lathosterol + 2 Ferrocytochrome b5 + Oxygen + 2 H+ <=> 7-Dehydrocholesterol + 2 Ferricytochrome b5 + 2 H2O (R07215, EC 1.14.19.20). Catalysed by Delta7-sterol 5-desaturase: 140750256.
OPC8-CoA <=> trans-2-Enoyl-OPC8-CoA. OPC8-CoA + FAD <=> trans-2-Enoyl-OPC8-CoA + FADH2 (R07888, EC 1.3.3.6). Catalysed by acyl-CoA oxidase: 140755455.
OPC6-CoA <=> trans-2-Enoyl-OPC6-CoA. OPC6-CoA + FAD <=> trans-2-Enoyl-OPC6-CoA + FADH2 (R07892, EC 1.3.3.6). Catalysed by acyl-CoA oxidase: 140755455.
OPC4-CoA <=> trans-2-Enoyl-OPC4-CoA. OPC4-CoA + FAD <=> trans-2-Enoyl-OPC4-CoA + FADH2 (R07896, EC 1.3.3.6). Catalysed by acyl-CoA oxidase: 140755455.
4-Coumarate <=> p-Coumaroyl-CoA. ATP + 4-Coumarate + CoA <=> AMP + Diphosphate + p-Coumaroyl-CoA (R01616, EC 6.2.1.12). Catalysed by 4-coumarate--CoA ligase: 140743373.
Pyruvate <=> Oxaloacetate. ATP + Pyruvate + HCO3- <=> ADP + Orthophosphate + Oxaloacetate (R00344, EC 6.4.1.1). Catalysed by pyruvate carboxylase: PCB (140750169).
Citrate <=> Acetyl-CoA. ATP + Citrate + CoA <=> ADP + Orthophosphate + Acetyl-CoA + Oxaloacetate (R00352, EC 2.3.3.8). Catalysed by ATP citrate (pro-S)-lyase: ATPCL (140752867).
2-Oxoglutarate <=> L-Glutamate. L-Glutamate + NADP+ + H2O <=> 2-Oxoglutarate + Ammonia + NADPH + H+ (R00248, EC 1.4.1.3). Catalysed by glutamate dehydrogenase (NAD(P)+): Gdh (140742239).
D-Erythrose 4-phosphate + Glycerone phosphate <=> Sedoheptulose 1,7-bisphosphate. Sedoheptulose 1,7-bisphosphate <=> Glycerone phosphate + D-Erythrose 4-phosphate (R01829, EC 4.1.2.13). Catalysed by fructose-bisphosphate aldolase, class I: Ald1.
S-Adenosyl-L-methionine <=> S-Adenosylmethioninamine. S-Adenosyl-L-methionine + H+ <=> S-Adenosylmethioninamine + CO2 (R00178, EC 4.1.1.50). Catalysed by S-adenosylmethionine decarboxylase: SamDC (140754025).
S-Methyl-5-thio-D-ribose 1-phosphate <=> S-Methyl-5-thio-D-ribulose 1-phosphate (R04420, EC 5.3.1.23). Catalysed by methylthioribose-1-phosphate isomerase: 140750136.
S-Methyl-5-thio-D-ribulose 1-phosphate <=> 2,3-Diketo-5-methylthiopentyl-1-phosphate. S-Methyl-5-thio-D-ribulose 1-phosphate <=> 2,3-Diketo-5-methylthiopentyl-1-phosphate + H2O (R07392, EC 4.2.1.109). Catalysed by methylthioribulose-1-phosphate dehydratase: 140745023.
1,2-Dihydroxy-5-(methylthio)pent-1-en-3-one <=> 4-Methylthio-2-oxobutanoic acid. 1,2-Dihydroxy-5-(methylthio)pent-1-en-3-one + Oxygen <=> 4-Methylthio-2-oxobutanoic acid + Formate (R07364, EC 1.13.11.54). Catalysed by 1,2-dihydroxy-3-keto-5-methylthiopentene dioxygenase: Adi1 (140749991).
4-Methylthio-2-oxobutanoic acid <=> L-Methionine. 4-Methylthio-2-oxobutanoic acid + L-Glutamate <=> L-Methionine + 2-Oxoglutarate (R07396, EC 2.6.1.5). Catalysed by tyrosine aminotransferase: Tat.
3-Methyl-2-oxobutanoic acid <=> L-Valine. L-Valine + 2-Oxoglutarate <=> 3-Methyl-2-oxobutanoic acid + L-Glutamate (R01214, EC 2.6.1.42). Catalysed by branched-chain amino acid aminotransferase: Bcat.
(S)-3-Methyl-2-oxopentanoic acid <=> L-Isoleucine. L-Isoleucine + 2-Oxoglutarate <=> (S)-3-Methyl-2-oxopentanoic acid + L-Glutamate (R02199, EC 2.6.1.42). Catalysed by branched-chain amino acid aminotransferase: Bcat.
Dolichyl phosphate D-mannose + [Protein]-L-serine <=> (Man)1 (Ser/Thr)1. Dolichyl phosphate D-mannose + [Protein]-L-serine <=> Dolichyl phosphate + G13027 (R07620, EC 2.4.1.109). Catalysed by dolichyl-phosphate-mannose-protein mannosyltransferase: twisted (140742954), rt (140748094).
(GalNAc)1 (GlcNAc)1 (Man)1 (Rib-ol)1 (P)2 (Ser/Thr)1 <=> (GalNAc)1 (GlcNAc)1 (Man)1 (Rib-ol)2 (P)3 (Ser/Thr)1. G13093 + CDP-ribitol <=> G13094 + CMP (R12295, EC 2.7.8.-). Catalysed by fukutin-related protein: 140752451.
(GalNAc)1 (GlcNAc)1 (Man)1 (Rib-ol)2 (Xyl)1 (P)3 (Ser/Thr)1 <=> (GalNAc)1 (GlcA)1 (GlcNAc)1 (Man)1 (Rib-ol)2 (Xyl)1 (P)3 (Ser/Thr)1. G13095 + UDP-D-glucuronate <=> G13096 + UDP (R12296, EC 2.4.1.-). Catalysed by beta-1,4-glucuronyltransferase 1: 140751738.
(GalNAc)1 (GlcA)1 (GlcNAc)1 (Man)1 (Rib-ol)2 (Xyl)1 (P)3 (Ser/Thr)1 <=> (GalNAc)1 (GlcA)1 (GlcNAc)1 (Man)1 (Rib-ol)2 (Xyl)2 (P)3 (Ser/Thr)1. G13096 + UDP-D-xylose <=> G13097 + UDP (R12297, EC 2.4.2.-). Catalysed by glycosyltransferase-like protein LARGE: 140754382.
(GalNAc)1 (GlcA)1 (GlcNAc)1 (Man)1 (Rib-ol)2 (Xyl)2 (P)3 (Ser/Thr)1 <=> (GalNAc)1 (GlcA)2 (GlcNAc)1 (Man)1 (Rib-ol)2 (Xyl)2 (P)3 (Ser/Thr)1. G13097 + UDP-D-glucuronate <=> G13098 + UDP (R12298, EC 2.4.1.-). Catalysed by glycosyltransferase-like protein LARGE: 140754382.
D-Glycerate <=> 2-Phospho-D-glycerate. D-Glycerate + ATP <=> 2-Phospho-D-glycerate + ADP (R08572, EC 2.7.1.165). Catalysed by glycerate 2-kinase: 140746593.
alpha-D-Glucose 6-phosphate <=> beta-D-Glucose 6-phosphate (R02739, EC 5.3.1.9). Catalysed by glucose-6-phosphate isomerase: Pgi.
L-Glutamate <=> L-Glutamyl-tRNA(Glu). tRNA(Glu) + L-Glutamate + ATP <=> L-Glutamyl-tRNA(Glu) + Diphosphate + AMP (R05578, EC 6.1.1.17). Catalysed by glutamyl-tRNA synthetase: GluRS-m (140747176); bifunctional glutamyl/prolyl-tRNA synthetase: GluProRS (140742936).
Malonyl-[acp] methyl ester <=> 3-Ketoglutaryl-[acp] methyl ester. Malonyl-[acp] methyl ester + Malonyl-[acyl-carrier protein] <=> 3-Ketoglutaryl-[acp] methyl ester + CO2 + Acyl-carrier protein (R10115, EC 2.3.1.179). Catalysed by 3-oxoacyl-[acyl-carrier-protein] synthase II: 140752952.
Glutaryl-[acp] methyl ester <=> 3-Ketopimeloyl-[acp] methyl ester. Glutaryl-[acp] methyl ester + Malonyl-[acyl-carrier protein] <=> 3-Ketopimeloyl-[acp] methyl ester + CO2 + Acyl-carrier protein (R10119, EC 2.3.1.179). Catalysed by 3-oxoacyl-[acyl-carrier-protein] synthase II: 140752952.
Riboflavin <=> FMN. ATP + Riboflavin <=> ADP + FMN (R00549, EC 2.7.1.26). Catalysed by riboflavin kinase: Rfk (140745437).
FMN <=> FAD. ATP + FMN <=> Diphosphate + FAD (R00161, EC 2.7.7.2). Catalysed by FAD synthetase: 140750540.
L-Cystathionine <=> L-Homocysteine. L-Cystathionine + H2O <=> L-Homocysteine + Ammonia + Pyruvate (R01286, EC 4.4.1.13). Catalysed by kynurenine---oxoglutarate transaminase / cysteine-S-conjugate beta-lyase / glutamine---phenylpyruvate transaminase: Kyat (140746965).
(GlcNAc)3 (Man)5 (Asn)1 <=> (GlcNAc)3 (Man)3 (Asn)1. G00013 + 2 H2O <=> G00014 + 2 alpha-D-Mannose (R05984, EC 3.2.1.114). Catalysed by alpha-mannosidase II: alpha-Man-IIa (140742885).
(GlcNAc)4 (Man)3 (Asn)1 <=> (GlcNAc)5 (Man)3 (Asn)1. UDP-N-acetyl-D-glucosamine + G00015 <=> UDP + G00020 (R05987, EC 2.4.1.145). Catalysed by alpha-1,3-mannosylglycoprotein beta-1,4-N-acetylglucosaminyltransferase A/B: 140743515.
(GlcNAc)4 (Man)3 (Asn)1 <=> Core fucose. GDP-L-fucose + G00015 <=> GDP + Core fucose (R05988, EC 2.4.1.68). Catalysed by glycoprotein 6-alpha-L-fucosyltransferase: FucT6 (140752007).
5-Carboxy-2-pentenoyl-CoA <=> (3S)-3-Hydroxyadipyl-CoA. 5-Carboxy-2-pentenoyl-CoA + H2O <=> (3S)-3-Hydroxyadipyl-CoA (R06942, EC 4.2.1.17). Catalysed by enoyl-CoA hydratase: Echs1; enoyl-CoA hydratase / long-chain 3-hydroxyacyl-CoA dehydrogenase: Mtpalpha.
(3S)-3-Hydroxyadipyl-CoA <=> 3-Oxoadipyl-CoA. (3S)-3-Hydroxyadipyl-CoA + NAD+ <=> 3-Oxoadipyl-CoA + NADH + H+ (R06941, EC 1.1.1.35). Catalysed by 3-hydroxyacyl-CoA dehydrogenase: 3HCD.
Coproporphyrinogen III <=> Coproporphyrin III. Coproporphyrinogen III + 3 Oxygen <=> Coproporphyrin III + 3 Hydrogen peroxide (R04178, EC 1.3.3.15). Catalysed by protoporphyrinogen/coproporphyrinogen III oxidase: Ppox.
L-Tryptophan <=> L-Formylkynurenine. L-Tryptophan + Oxygen <=> L-Formylkynurenine (R00678, EC 1.13.11.11). Catalysed by tryptophan 2,3-dioxygenase: vermilion (140754377).
3-Hydroxy-L-kynurenine <=> 3-Hydroxyanthranilate. 3-Hydroxy-L-kynurenine + H2O <=> 3-Hydroxyanthranilate + L-Alanine (R02668, EC 3.7.1.3). Catalysed by kynureninase: Kynu (140749090).
Nicotinate D-ribonucleotide <=> Deamino-NAD+. ATP + Nicotinate D-ribonucleotide <=> Diphosphate + Deamino-NAD+ (R03005, EC 2.7.7.1, 2.7.7.18). Catalysed by nicotinamide mononucleotide adenylyltransferase: Nmnat (140745633).
Deamino-NAD+ <=> NAD+. ATP + Deamino-NAD+ + L-Glutamine + H2O <=> AMP + Diphosphate + NAD+ + L-Glutamate (R00257, EC 6.3.5.1). Catalysed by NAD+ synthase (glutamine-hydrolysing): Nadsyn (140751503).
Oxaloacetate <=> L-Aspartate. L-Aspartate + 2-Oxoglutarate <=> Oxaloacetate + L-Glutamate (R00355, EC 2.6.1.1). Catalysed by aspartate aminotransferase, mitochondrial: Got2.
7,8-Dihydroneopterin 3'-triphosphate <=> 6-Carboxy-5,6,7,8-tetrahydropterin. 7,8-Dihydroneopterin 3'-triphosphate + H2O <=> 6-Carboxy-5,6,7,8-tetrahydropterin + Acetaldehyde + Triphosphate (R09959, EC 4.1.2.50). Catalysed by 6-pyruvoyltetrahydropterin/6-carboxytetrahydropterin synthase: purple.
Acetate <=> Acetyl-CoA. ATP + Acetate + CoA <=> AMP + Diphosphate + Acetyl-CoA (R00235, EC 6.2.1.1). Catalysed by acetyl-CoA synthetase: AcCoAS (140743567).
2-Oxo-3-hydroxy-4-phosphobutanoate <=> O-Phospho-4-hydroxy-L-threonine. O-Phospho-4-hydroxy-L-threonine + 2-Oxoglutarate <=> 2-Oxo-3-hydroxy-4-phosphobutanoate + L-Glutamate (R05085, EC 2.6.1.52). Catalysed by phosphoserine aminotransferase: Psat1.
Pyridoxine phosphate <=> Pyridoxal phosphate. Pyridoxine phosphate + Oxygen <=> Hydrogen peroxide + Pyridoxal phosphate (R00278, EC 1.4.3.5). Catalysed by pyridoxamine 5'-phosphate oxidase: Pnpo (140757332).
IMP <=> Inosine. IMP + H2O <=> Inosine + Orthophosphate (R01126, EC 3.1.3.5). Catalysed by 5'-nucleotidase: Nt5b, 140756582.
AMP <=> Adenosine. AMP + H2O <=> Adenosine + Orthophosphate (R00183, EC 3.1.3.5). Catalysed by 5'-nucleotidase: Nt5b, 140756582.
Hypoxanthine <=> Xanthine. Hypoxanthine + NAD+ + H2O <=> Xanthine + NADH + H+ (R01768, EC 1.17.1.4). Catalysed by xanthine dehydrogenase/oxidase: Xdh2, 140751027, 140753653, 140757587, 140757597, 140757632.
Hypoxanthine <=> Xanthine. Hypoxanthine + Oxygen + H2O <=> Xanthine + Hydrogen peroxide (R01769, EC 1.17.3.2). Catalysed by xanthine dehydrogenase/oxidase: Xdh2, 140751027, 140753653, 140757587, 140757597, 140757632.
Thiamin monophosphate <=> Thiamine. Thiamin monophosphate + H2O <=> Thiamine + Orthophosphate (R02135, EC 3.1.3.1). Catalysed by alkaline phosphatase: 140757604.
Thiamine <=> Thiamin diphosphate. ATP + Thiamine <=> AMP + Thiamin diphosphate (R00619, EC 2.7.6.2). Catalysed by thiamine pyrophosphokinase: 140750170.
L-Tryptophan <=> Tryptamine. L-Tryptophan <=> Tryptamine + CO2 (R00685, EC 4.1.1.105, 4.1.1.28). Catalysed by aromatic-L-amino-acid/L-tryptophan decarboxylase: 140747946.
(2E,6E)-Farnesol <=> 2-trans,6-trans-Farnesal. (2E,6E)-Farnesol + NADP+ <=> 2-trans,6-trans-Farnesal + NADPH + H+ (R03264, EC 1.1.1.216). Catalysed by NADP+-dependent farnesol dehydrogenase: 140746351.
Tn antigen <=> Thomsen-Friedenreich antigen. UDP-D-galactose + Tn antigen <=> UDP + Thomsen-Friedenreich antigen (R05908, EC 2.4.1.122). Catalysed by glycoprotein-N-acetylgalactosamine 3-beta-galactosyltransferase: C1GalTA (140757269).
(Gal)1 (GlcNAc)2 (S)2 <=> (Gal)1 (GlcNAc)2 (S)1. G13073 + H2O <=> G13074 + Sulfate (R07808, EC 3.1.6.14). Catalysed by N-acetylglucosamine-6-sulfatase: 140746217.
N-Acetyl-D-mannosamine 6-phosphate <=> N-Acetylneuraminate 9-phosphate. N-Acetylneuraminate 9-phosphate + Orthophosphate <=> N-Acetyl-D-mannosamine 6-phosphate + Phosphoenolpyruvate + H2O (R04435, EC 2.5.1.56, 2.5.1.57). Catalysed by sialic acid synthase: NANS (140753808).
N-Acetylneuraminate 9-phosphate <=> N-Acetylneuraminate. N-Acetylneuraminate 9-phosphate + H2O <=> N-Acetylneuraminate + Orthophosphate (R01805, EC 3.1.3.29). Catalysed by N-acylneuraminate-9-phosphatase: 140742841.
L-Tyrosine <=> Tyramine. L-Tyrosine <=> Tyramine + CO2 (R00736, EC 4.1.1.28). Catalysed by aromatic-L-amino-acid/L-tryptophan decarboxylase: 140747946.
(2R)-3-Sulfolactate <=> 3-Sulfopyruvate. (2R)-3-Sulfolactate + NAD+ <=> 3-Sulfopyruvate + NADH + H+ (R07136, EC 1.1.1.37). Catalysed by malate dehydrogenase: Mdh1.
L-Arginine <=> L-Ornithine + Urea. L-Arginine + H2O <=> L-Ornithine + Urea (R00551, EC 3.5.3.1). Catalysed by arginase: arg (140747520).
L-Aspartate <=> beta-Alanine. L-Aspartate <=> beta-Alanine + CO2 (R00489, EC 4.1.1.15). Catalysed by glutamate decarboxylase: Gad1.
(GalNAc)2 (GlcA)1 (LIdoA)1 (S)3 <=> (GalNAc)2 (GlcA)1 (LIdoA)1 (S)2. G13041 + H2O <=> G13042 + Sulfate (R07821, EC 3.1.6.13). Catalysed by iduronate 2-sulfatase: Ids.
Acetoacetate <=> (R)-3-Hydroxybutanoate. (R)-3-Hydroxybutanoate + NAD+ <=> Acetoacetate + NADH + H+ (R01361, EC 1.1.1.30). Catalysed by 3-hydroxybutyrate dehydrogenase: sro (140744005), 140744942.
UDP-glucose <=> Amylose. UDP-glucose + Amylose <=> UDP + Amylose (R00292, EC 2.4.1.11). Catalysed by glycogen synthase: Glys (140756886).
3-Aminopropanal <=> beta-Alanine. 3-Aminopropanal + NAD+ + H2O <=> beta-Alanine + NADH + H+ (R00904, EC 1.2.1.3). Catalysed by aldehyde dehydrogenase family 7 member A1: Aldh7A1.
N-Acetyl-alpha-D-galactosamine 1-phosphate <=> UDP-N-acetyl-D-galactosamine. UTP + N-Acetyl-alpha-D-galactosamine 1-phosphate <=> Diphosphate + UDP-N-acetyl-D-galactosamine (R10183, EC 2.7.7.83). Catalysed by UDP-N-acetylglucosamine/UDP-N-acetylgalactosamine diphosphorylase: mmy.
Androstenedione <=> Testosterone. Testosterone + NAD+ <=> Androstenedione + NADH + H+ (R01836, EC 1.1.1.239). Catalysed by 17beta-estradiol 17-dehydrogenase / 3alpha(17beta)-hydroxysteroid dehydrogenase (NAD+) / 3-oxoacyl-[acyl-carrier protein] reductase alpha subunit: 140746958.
Testosterone <=> Dihydrotestosterone. Dihydrotestosterone + NADP+ <=> Testosterone + NADPH + H+ (R02497, EC 1.3.1.22). Catalysed by 3-oxo-5-alpha-steroid 4-dehydrogenase 3 / polyprenol reductase: 140751525.
[Lipoyl-carrier protein E2]-N6-octanoyl-L-lysine <=> Enzyme N6-(dihydrolipoyl)lysine. [Lipoyl-carrier protein E2]-N6-octanoyl-L-lysine + [Fe-S] cluster scaffold protein carrying a [4Fe-4S]2+ cluster + 2 S-Adenosyl-L-methionine + 2 Reduced [2Fe-2S] ferredoxin + 8 H+ <=> Enzyme N6-(dihydrolipoyl)lysine + [Fe-S] cluster scaffold protein + 2 Hydrogen sulfide + 4 Fe2+ + 2 L-Methionine + 2 5'-Deoxyadenosine + 2 Oxidized [2Fe-2S] ferredoxin (R12423, EC 2.8.1.8). Catalysed by lipoyl synthase: Las.
Phenylpyruvate <=> L-Phenylalanine. L-Phenylalanine + 2-Oxoglutarate <=> Phenylpyruvate + L-Glutamate (R00694, EC 2.6.1.1, 2.6.1.5). Catalysed by tyrosine aminotransferase: Tat; aspartate aminotransferase, mitochondrial: Got2.
(Gal)2 (GlcA)1 (GlcNAc)1 (Xyl)1 (Ser)1 <=> (Gal)2 (GlcA)2 (GlcNAc)1 (Xyl)1 (Ser)1. UDP-D-glucuronate + G00162 <=> UDP + G00163 (R05935, EC 2.4.1.225). Catalysed by glucuronyl/N-acetylglucosaminyl transferase EXT1: ttv (140753316); glucuronyl/N-acetylglucosaminyl transferase EXT2: sotv (140745049).
1-Acylglycerol <=> Glycerol. 1-Acylglycerol + H2O <=> Glycerol + Fatty acid (R01351, EC 3.1.1.23). Catalysed by abhydrolase domain-containing protein 16A: 140743431.
Phosphatidylserine <=> Phosphatidylethanolamine. Phosphatidylserine <=> Phosphatidylethanolamine + CO2 (R02055, EC 4.1.1.65). Catalysed by phosphatidylserine decarboxylase: Pisd (140755574).
Sarcosine <=> Glycine. Sarcosine + Tetrahydrofolate + Electron-transferring flavoprotein <=> Glycine + 5,10-Methylenetetrahydrofolate + Reduced electron-transferring flavoprotein (R00611, EC 1.5.8.3). Catalysed by sarcosine dehydrogenase: Sardh (140747606).
D-Mannose 6-phosphate <=> 3-Deoxy-D-glycero-D-galacto-non-2-ulopyranosonate 9-phosphate. Phosphoenolpyruvate + D-Mannose 6-phosphate + H2O <=> 3-Deoxy-D-glycero-D-galacto-non-2-ulopyranosonate 9-phosphate + Orthophosphate (R11439, EC 2.5.1.132). Catalysed by sialic acid synthase: NANS.
N-Acylsphingosine <=> Glucosylceramide. UDP-glucose + N-Acylsphingosine <=> UDP + Glucosylceramide (R01497, EC 2.4.1.80). Catalysed by ceramide glucosyltransferase: GlcT (140756749).
Lactosylceramide <=> Globotriaosylceramide. UDP-D-galactose + Lactosylceramide <=> UDP + Globotriaosylceramide (R05960, EC 2.4.1.228). Catalysed by lactosylceramide 4-alpha-galactosyltransferase: 140744085.
Lc3Cer <=> Lc4Cer. UDP-D-galactose + Lc3Cer <=> UDP + Lc4Cer (R06006, EC 2.4.1.86). Catalysed by beta-1,3-galactosyltransferase 1: 140756591.
Hexadecanoic acid <=> Palmitoyl-CoA. ATP + Hexadecanoic acid + CoA <=> AMP + Palmitoyl-CoA + Diphosphate (R01280, EC 6.2.1.3). Catalysed by long-chain-fatty-acid---CoA ligase: Acsl (140748306), 140753982; long-chain-fatty-acid---CoA ligase: 140752737.
Ubiquinone + NADH + H+ => Ubiquinol + NAD+. Ubiquinone + NADH + H+ + 4 H+ <=> Ubiquinol + NAD+ + 4 H+ (R11945, EC 7.1.1.2). Catalysed by NADH-ubiquinone oxidoreductase chain 1: 140757094; NADH-ubiquinone oxidoreductase chain 4: 140757092; NADH dehydrogenase (ubiquinone) Fe-S protein 1: 140744494, ND-75 (140753802); NADH dehydrogenase (ubiquinone) Fe-S protein 3: 140748986, ND-30 (140752429); NADH dehydrogenase (ubiquinone) Fe-S protein 8: 140743088; NADH dehydrogenase (ubiquinone) flavoprotein 1: ND-51 (140747992); NADH dehydrogenase (ubiquinone) flavoprotein 2: 140752339, ND-24 (140756038).
Ubiquinone + Succinate <=> Ubiquinol + Fumarate (R13223, EC 1.3.5.1). Catalysed by succinate dehydrogenase (ubiquinone) iron-sulfur subunit: SdhB, 140754390.
D-Ribose 5-phosphate <=> 5-Phospho-alpha-D-ribose 1-diphosphate. ATP + D-Ribose 5-phosphate <=> AMP + 5-Phospho-alpha-D-ribose 1-diphosphate (R01049, EC 2.7.6.1). Catalysed by ribose-phosphate pyrophosphokinase: 140748974, Prps (140749022).
(Glc)3 (GlcNAc)2 (Man)9 (PP-Dol)1 + Protein asparagine <=> Dolichyl diphosphate + (Glc)3 (GlcNAc)2 (Man)9 (Asn)1. Protein asparagine + G00008 <=> Dolichyl diphosphate + G00009 (R05976, EC 2.4.99.18). Catalysed by dolichyl-diphosphooligosaccharide---protein glycosyltransferase subunit 4: 140752391; dolichyl-diphosphooligosaccharide---protein glycosyltransferase: Stt3B (140742717), Stt3A (140747200); dolichyl-diphosphooligosaccharide---protein glycosyltransferase subunit 1 (ribophorin I): 140755560; dolichyl-diphosphooligosaccharide---protein glycosyltransferase subunit 2 (ribophorin II): OstDelta (140755839); dolichyl-diphosphooligosaccharide---protein glycosyltransferase subunit DAD1/OST2: Dad1 (140752582); dolichyl-diphosphooligosaccharide---protein glycosyltransferase subunit DDOST/WBP1: Ost48 (140753270).
ADP + Orthophosphate <=> ATP + H2O. ATP + H2O <=> ADP + Orthophosphate (R00086, EC 3.6.1.15). Catalysed by nucleoside-triphosphatase: 140744517.
Malonyl-[acyl-carrier protein] + Hexadecanoyl-[acp] <=> 3-Oxostearoyl-[acp]. Hexadecanoyl-[acp] + Malonyl-[acyl-carrier protein] <=> 3-Oxostearoyl-[acp] + Acyl-carrier protein + CO2 (R07762, EC 2.3.1.179, 2.3.1.199). Catalysed by 3-oxoacyl-[acyl-carrier-protein] synthase II: 140752952; elongation of very long chain fatty acids protein 6: Baldspot (140751170).
Hexadecanoic acid <=> Palmitoyl-CoA. Palmitoyl-CoA + H2O <=> CoA + Hexadecanoic acid (R01274, EC 3.1.2.22). Catalysed by palmitoyl-protein thioesterase: Ppt2 (140748035), Ppt1 (140755949).
Palmitoyl-CoA + Retinol <=> CoA + Retinyl palmitate (R02367, EC 2.3.1.76). Catalysed by diacylglycerol O-acyltransferase 1: mdy.
Retinol <=> Retinal. Retinol + NAD+ <=> Retinal + NADH + H+ (R02124, EC 1.1.1.1). Catalysed by S-(hydroxymethyl)glutathione dehydrogenase / alcohol dehydrogenase: Fdh (140755758).
Links Retinol and Retinyl ester. Acyl-CoA + Retinol <=> CoA + Retinyl ester (R02366, EC 2.3.1.76). Catalysed by diacylglycerol O-acyltransferase 1: mdy.
11-cis-Retinol <=> 11-cis-Retinyl palmitate. Palmitoyl-CoA + 11-cis-Retinol <=> CoA + 11-cis-Retinyl palmitate (R08381, EC 2.3.1.76). Catalysed by diacylglycerol O-acyltransferase 1: mdy.
Retinol <=> Retinal. Retinol + NADP+ <=> Retinal + NADPH + H+ (R08379, EC 1.1.1.300, 1.1.1.-). Catalysed by dehydrogenase/reductase SDR family member 4: Dhrs4 (140756260).
Malonyl-CoA <=> Very-long-chain 3-oxoacyl-CoA. Very-long-chain acyl-CoA + Malonyl-CoA <=> Very-long-chain 3-oxoacyl-CoA + CO2 + CoA (R10825, EC 2.3.1.199). Catalysed by elongation of very long chain fatty acids protein 6: Baldspot.
Acetoacetyl-CoA <=> Acetoacetate. Succinyl-CoA + Acetoacetate <=> Succinate + Acetoacetyl-CoA (R00410, EC 2.8.3.5). Catalysed by 3-oxoacid CoA-transferase: SCOT (140750644).
Cholesterol <=> 7-Dehydrocholesterol. Cholesterol + Oxygen + NADH + H+ <=> 7-Dehydrocholesterol + NAD+ + 2 H2O (R11007, EC 1.14.19.21). Catalysed by cholesterol 7-desaturase: nvd (140755526).
Cholesterol <=> 7-Dehydrocholesterol. Cholesterol + Oxygen + NADPH + H+ <=> 7-Dehydrocholesterol + NADP+ + 2 H2O (R11008, EC 1.14.19.21). Catalysed by cholesterol 7-desaturase: nvd.
Episterol <=> 5,7,24(28)-Ergostatrienol. Episterol + 2 Ferrocytochrome b5 + Oxygen + 2 H+ <=> 5,7,24(28)-Ergostatrienol + 2 Ferricytochrome b5 + 2 H2O (R07505). Catalysed by Delta7-sterol 5-desaturase: 140750256.
Carnosine <=> beta-Alanyl-N(pi)-methyl-L-histidine. S-Adenosyl-L-methionine + Carnosine <=> S-Adenosyl-L-homocysteine + beta-Alanyl-N(pi)-methyl-L-histidine (R02144, EC 2.1.1.22). Catalysed by carnosine N-methyltransferase: 140748647.
beta-Alanine <=> Carnosine. Carnosine + H2O <=> beta-Alanine + L-Histidine (R01166, EC 3.4.13.18). Catalysed by cytosolic nonspecific dipeptidase: Cndp2 (140747489).
3-Oxopropanoate <=> beta-Alanine. beta-Alanine + 2-Oxoglutarate <=> 3-Oxopropanoate + L-Glutamate (R00908, EC 2.6.1.19). Catalysed by 4-aminobutyrate aminotransferase / (S)-3-amino-2-methylpropionate transaminase: Gabat.
Methylmalonate <=> (R)-Methylmalonyl-CoA. Methylmalonate + CoA + ATP <=> (R)-Methylmalonyl-CoA + AMP + Diphosphate (R03383, EC 6.2.1.-). Catalysed by malonyl-CoA/methylmalonyl-CoA synthetase: Acsf3 (140756413).
Propanoyl-CoA <=> 2-Methylacetoacetyl-CoA. Propanoyl-CoA + Acetyl-CoA <=> CoA + 2-Methylacetoacetyl-CoA (R00927, EC 2.3.1.16). Catalysed by acetyl-CoA acyltransferase 2: yip2; acetyl-CoA acyltransferase: Mtpbeta.
Propanoyl-CoA <=> Enzyme N6-(S-propyldihydrolipoyl)lysine. Propanoyl-CoA + Enzyme N6-(dihydrolipoyl)lysine <=> CoA + Enzyme N6-(S-propyldihydrolipoyl)lysine (R10998, EC 2.3.1.168). Catalysed by 2-oxoisovalerate dehydrogenase E2 component (dihydrolipoyl transacylase): Dbct.
L-Glutamate <=> L-Glutamine. L-Glutamine + H2O <=> L-Glutamate + Ammonia (R00256, EC 3.5.1.2, 6.3.5.5). Catalysed by glutaminase: GLS (140752156); carbamoyl-phosphate synthase / aspartate carbamoyltransferase / dihydroorotase: rudimentary.
2-Oxoglutaramate <=> 2-Oxoglutarate. 2-Oxoglutaramate + H2O <=> 2-Oxoglutarate + Ammonia (R00269, EC 3.5.1.3). Catalysed by omega-amidase: 140749046.
2-Oxoglutarate <=> L-Glutamate. 2 L-Glutamate + NAD+ <=> L-Glutamine + 2-Oxoglutarate + NADH + H+ (R00093, EC 1.4.1.14). Catalysed by glutamate synthase (NADH): Gogat (140751137).
2-Oxoglutarate <=> L-Glutamate. L-Glutamate + NAD+ + H2O <=> 2-Oxoglutarate + Ammonia + NADH + H+ (R00243, EC 1.4.1.3). Catalysed by glutamate dehydrogenase (NAD(P)+): Gdh.
Glycine + 2-Oxoglutarate <=> Glyoxylate + L-Glutamate. Glycine + H2O + Oxygen <=> Glyoxylate + Ammonia + Hydrogen peroxide (R00366, EC 1.4.3.3). Catalysed by D-amino-acid oxidase: Daao2 (140749045).
(4R)-4-Hydroxy-2-oxoglutarate <=> L-erythro-4-Hydroxyglutamate. L-erythro-4-Hydroxyglutamate + 2-Oxoglutarate <=> (4R)-4-Hydroxy-2-oxoglutarate + L-Glutamate (R05052, EC 2.6.1.1). Catalysed by aspartate aminotransferase, mitochondrial: Got2.
L-Serine + Glyoxylate <=> Glycine + Hydroxypyruvate. L-Serine + Pyruvate <=> Hydroxypyruvate + L-Alanine (R00585, EC 2.6.1.51). Catalysed by alanine-glyoxylate transaminase / serine-glyoxylate transaminase / serine-pyruvate transaminase: 140757423.
Pyridoxine <=> Pyridoxine phosphate. ATP + Pyridoxine <=> ADP + Pyridoxine phosphate (R01909, EC 2.7.1.35). Catalysed by pyridoxine kinase: Pdxk (140757456).
Pyridoxine <=> Pyridoxine phosphate. Pyridoxine + Orthophosphate <=> Pyridoxine phosphate + H2O (R01911, EC 3.1.3.74). Catalysed by pyridoxal phosphate phosphatase PHOSPHO2: 140752794.
Hydroxypyruvate <=> 2-Hydroxy-3-oxopropanoate (R01394, EC 5.3.1.22). Catalysed by hydroxypyruvate isomerase: Gip (140745428).
Glycine <=> L-2-Amino-3-oxobutanoic acid. Acetyl-CoA + Glycine <=> CoA + L-2-Amino-3-oxobutanoic acid (R00371, EC 2.3.1.29). Catalysed by glycine C-acetyltransferase: Gcat (140752444).
Glycine <=> L-Threonine. L-Threonine <=> Glycine + Acetaldehyde (R00751, EC 4.1.2.48). Catalysed by threonine aldolase: 140744558.
L-Threonine <=> L-2-Amino-3-oxobutanoic acid. L-Threonine + NAD+ <=> L-2-Amino-3-oxobutanoic acid + NADH + H+ (R01465, EC 1.1.1.103). Catalysed by threonine 3-dehydrogenase: Tdh (140748379).
D-Aspartate <=> Oxaloacetate. D-Aspartate + H2O + Oxygen <=> Oxaloacetate + Ammonia + Hydrogen peroxide (R00359, EC 1.4.3.1). Catalysed by D-aspartate oxidase: Daao1 (140757886).
Acetate <=> Acetyl adenylate. ATP + Acetate <=> Diphosphate + Acetyl adenylate (R00316, EC 6.2.1.1). Catalysed by acetyl-CoA synthetase: AcCoAS.
Acetyl adenylate <=> Acetyl-CoA. Acetyl adenylate + CoA <=> AMP + Acetyl-CoA (R00236, EC 6.2.1.1). Catalysed by acetyl-CoA synthetase: AcCoAS.
Acetaldehyde <=> Acetate. Acetaldehyde + NAD+ + H2O <=> Acetate + NADH + H+ (R00710, EC 1.2.1.3). Catalysed by aldehyde dehydrogenase family 7 member A1: Aldh7A1.
Pyruvate <=> Acetyl-CoA. Pyruvate + CoA + NAD+ <=> Acetyl-CoA + CO2 + NADH + H+ (R00209, EC 1.2.1.104). Catalysed by pyruvate dehydrogenase E1 component subunit alpha: L(b002) (140754509); pyruvate dehydrogenase E1 component subunit beta: Pdhb (140757880); dihydrolipoyl dehydrogenase: DLDH; pyruvate dehydrogenase E2 component (dihydrolipoyllysine-residue acetyltransferase): muc (140754101).
Pyruvate <=> (S)-Lactate. (S)-Lactate + NAD+ <=> Pyruvate + NADH + H+ (R00703, EC 1.1.1.27). Catalysed by L-lactate dehydrogenase: Ldh (140743694).
